A KEGG organism pathway
Organism: Moraxella sp. DOX410 (Prokaryotes > Bacteria > other Gammaproteobacteria > Moraxella)
Genes are placed on KEGG's reference pathway by orthology. The organism may not use every step.
Only part of this genome's gene assignments is listed here.

[Genes]
ribA (RNZ41_02505): GTP cyclohydrolase II [K01497; EC 3.5.4.25]
RNZ41_05875: 3-deoxy-7-phosphoheptulonate synthase [K01626; EC 2.5.1.54]
secA (RNZ41_02530): preprotein translocase subunit SecA [K03070; EC 7.4.2.8]
secB (RNZ41_03915): preprotein translocase subunit SecB [K03071]
secE (RNZ41_08130): preprotein translocase subunit SecE [K03073]
secG (RNZ41_01110): preprotein translocase subunit SecG [K03075]
secY (RNZ41_02375): preprotein translocase subunit SecY [K03076]
ffh (RNZ41_01570): signal recognition particle subunit SRP54 [K03106; EC 3.6.5.4]
ftsY (RNZ41_06595): fused signal recognition particle receptor [K03110]
yajC (RNZ41_05610): preprotein translocase subunit YajC [K03210]
yidC (RNZ41_00015): YidC/Oxa1 family membrane protein insertase [K03217]
hfq (RNZ41_07245): host factor-I protein [K03666]
RNZ41_01815: response regulator [K07666]
ribD (RNZ41_00030): diaminohydroxyphosphoribosylaminopyrimidine deaminase / 5-amino-6-(5-phosphoribosylamino)uracil reductase [K11752; EC 3.5.4.26, 1.1.1.193]

Name of this pathway: Quorum sensing - Moraxella sp. DOX410
KEGG pathway mow02024
Class: Cellular Processes > Cellular community - prokaryotes
